Pantothenate and CoA biosynthesis in Campylobacter jejuni subsp. jejuni PT14
Subsystem of Path2Models BMID000000142063, a genome-scale metabolic model of Campylobacter jejuni subsp. jejuni PT14. It holds 18 reactions and 13 genes.
The model assigns no subsystems; reactions are grouped by the KEGG pathway of their KEGG reaction, so a group may be only a fragment of its pathway. Arrows are two-way because the pipeline did not curate directions.

1. pyruvate:pyruvate acetaldehydetransferase (decarboxylating) (MNXR392_i), EC 2.2.1.6, 4.1.3.18
   H(+) + 2 pyruvate <=> CO(2) + 2-acetyllactate  (intracellular)
   Genes: A911_02800 or A911_02805

2. 2,3-Dihydroxy-3-methylbutanoate:NADP+ oxidoreductase (isomerizing) (MNXR3145_i), EC 1.1.1.86
   H(+) + 2-acetyllactate + NADPH <=> NADP(+) + 2,3-dihydroxy-3-methylbutanoate  (intracellular)
   Genes: A911_03085

3. 2,3-Dihydroxy-3-methylbutanoate hydro-lyase (MNXR1535_i), EC 4.2.1.9
   2,3-dihydroxy-3-methylbutanoate <=> H2O + 3-methyl-2-oxobutanoate  (intracellular)
   Genes: A911_00060

4. L-Valine:2-oxoglutarate aminotransferase (MNXR32586_i), EC 2.6.1.42, 2.6.1.6
   3-methyl-2-oxobutanoate + L-glutamate <=> L-valine zwitterion + 2-oxoglutarate  (intracellular)
   Genes: A911_01300

5. 5,10-Methylenetetrahydrofolate:3-methyl-2-oxobutanoate hydroxymethyltransferase (MNXR3626_i), EC 2.1.2.11
   (6R)-5,10-methylenetetrahydrofolate + H2O + 3-methyl-2-oxobutanoate <=> (6S)-5,6,7,8-tetrahydrofolate + 2-dehydropantoate  (intracellular)
   Genes: A911_01435

6. L-aspartate 1-carboxy-lyase (beta-alanine-forming) (MNXR855_i), EC 4.1.1.11, 4.1.1.15
   H(+) + L-aspartate(1-) <=> CO(2) + beta-alanine zwitterion  (intracellular)
   Genes: A911_01425

7. (R)-Pantoate:beta-alanine ligase (AMP-forming) (MNXR4088_i), EC 6.3.2.1
   H(+) + diphosphate(3-) + AMP + (R)-pantothenate <=> beta-alanine zwitterion + ATP + (R)-pantoate  (intracellular)
   Genes: A911_01430

8. Pantothenate amidohydrolase (MNXR6078_i), EC 3.5.1.22
   H2O + (R)-pantothenate <=> beta-alanine zwitterion + (R)-pantoate  (intracellular)
   Genes: A911_01430

9. N-[(R)-4'-Phosphopantothenoyl]-L-cysteine carboxy-lyase (MNXR4382_i), EC 4.1.1.36
   H(+) + N-[(R)-4-phosphonatopantothenoyl]-L-cysteinate <=> CO(2) + D-pantetheine 4'-phosphate  (intracellular)
   Genes: A911_03985

10. ATP:pantothenate 4'-phosphotransferase (MNXR5843_i), EC 2.7.1.33, 2.7.1.34
   H(+) + D-pantetheine 4'-phosphate + ADP <=> pantetheine + ATP  (intracellular)
   Genes: A911_01915

11. ATP:pantetheine-4'-phosphate adenylyltransferase (MNXR4514_i), EC 2.7.7.3
   H(+) + ATP + D-pantetheine 4'-phosphate <=> diphosphate(3-) + 3'-dephospho-CoA(2-)  (intracellular)
   Genes: A911_03715

12. ATP:dephospho-CoA 3'-phosphotransferase (MNXR1772_i), EC 2.7.1.24
   H(+) + CoA + ADP <=> ATP + 3'-dephospho-CoA(2-)  (intracellular)
   Genes: A911_07365

13. Dephospho-CoA nucleotidohydrolase (MNXR1773_i), EC 3.6.1.9
   H2O + 3'-dephospho-CoA(2-) <=> 2 H(+) + AMP + D-pantetheine 4'-phosphate  (intracellular)
   Genes: A911_03715

14. (R)-4'-Phosphopantothenate:L-cysteine ligase (MNXR4401_i), EC 6.3.2.5
   H(+) + diphosphate(3-) + AMP + N-[(R)-4-phosphonatopantothenoyl]-L-cysteinate <=> ATP + (R)-4'-phosphopantothenate + L-cysteine zwitterion  (intracellular)
   Genes: A911_03985

15. (R)-4'-Phosphopantothenate:L-cysteine ligase (MNXR4400_i), EC 6.3.2.5
   (R)-4'-phosphopantothenate + L-cysteine zwitterion + CTP(3-) <=> H(+) + diphosphate(3-) + CMP + N-[(R)-4-phosphonatopantothenoyl]-L-cysteinate  (intracellular)
   Genes: A911_03985

16. ATP:pantothenate 4'-phosphotransferase (MNXR15661_i), EC 2.7.1.33
   H(+) + N-[(R)-4-phosphonatopantothenoyl]-L-cysteinate + ADP <=> ATP + N-[(R)-pantothenoyl]-L-cysteinate  (intracellular)
   Genes: A911_01915

17. ATP:pantothenate 4'-phosphotransferase (MNXR4362_i), EC 2.7.1.33
   H(+) + (R)-4'-phosphopantothenate + ADP <=> ATP + (R)-pantothenate  (intracellular)
   Genes: A911_01915

18. CoA:apo-[acyl-carrier-protein] pantetheinephosphotransferase (MNXR35618_i), EC 2.7.8.-, 2.7.8.7
   CoA + apo-[acyl-carrier protein] <=> adenosine 3',5'-bisphosphate + holo-[acyl-carrier protein]  (intracellular)
   Genes: A911_06855

Genes: A911_01300, A911_00060, A911_02800, A911_02805, A911_01430, A911_01425, A911_07365, A911_06855, A911_01915, A911_03985, A911_01435, A911_03085, A911_03715